De Novo Triacylglycerol Biosynthesis TG(18:0/22:4(7Z,10Z,13Z,16Z)/14:1(9Z)) (SMP0152431)

Organism: Bos taurus
Category: Metabolite Pathway / Metabolic
Propagated by homology from SMP0018675

Description:
A triglyceride (TG, triacylglycerol, TAG, or triacylglyceride) is an ester derived from glycerol and three fatty acids. Triglycerides are the main constituents of body fat in humans and other animals, as well as vegetable fat. They are also present in the blood to enable the bidirectional transference of adipose fat and blood glucose from the liver, and are a major component of human skin oils. (Wikipedia) De novo biosynthesis of triglycerides is also known as the phosphatidic acid pathway, and it is mainly associated with the liver and adipose tissue. All membrane-localized enzymes are coloured dark green in the image. First, dihydroxyacetone phosphate (or glycerone phosphate) from glycolysis is used by the cytosolic enzyme glycerol-3-phosphate dehydrogenase [NAD(+)] to synthesize sn-glycerol 3-phosphate. Second, the mitochondrial outer membrane enzyme glycerol-3-phosphate acyltransferase esterifies an acyl-group to the sn-1 position of sn-glycerol 3-phosphate to form 1-acyl-sn-glycerol 3-phosphate (lysophosphatidic acid or LPA). The next three steps are localized to the endoplasmic reticulum membrane. The enzyme 1-acyl-sn-glycerol-3-phosphate acyltransferase converts LPA into phosphatidic acid (1,2-diacyl-sn-glycerol 3-phosphate) by esterifying an acyl-group to the sn-2 position of the glycerol backbone. Next, magnesium-dependent phosphatidate phosphatase catalyzes the conversion of phosphatidic acid into diacylglycerol. Last, the enzyme diacylglycerol O-acyltransferase synthesizes triacylglycerol from diacylglycerol and a fatty acyl-CoA.

Proteins:
Glycerol-3-phosphate dehydrogenase [NAD(+)], cytoplasmic (GPD1, Q5EA88)

Metabolites:
Adrenoyl-CoA; Coenzyme A; DG(18:0/22:4(7Z,10Z,13Z,16Z)/0:0); Dihydroxyacetone phosphate; Glycerol 3-phosphate; Hydrogen Ion; LysoPA(18:0/0:0); Myristoleoyl-CoA; NAD; NADH; PA(18:0/22:4(7Z,10Z,13Z,16Z)); Phosphate; Stearoyl-CoA; TG(18:0/22:4(7Z,10Z,13Z,16Z)/14:1(9Z)); Water

Reactions among these elements:
1. Dihydroxyacetone phosphate + NADH => Glycerol 3-phosphate + NAD; catalysed by Glycerol-3-phosphate dehydrogenase [NAD(+)], cytoplasmic (GPD1)
2. Stearoyl-CoA + Glycerol 3-phosphate => Coenzyme A + LysoPA(18:0/0:0); catalysed by Glycerol-3-phosphate acyltransferase (GNPAT), glycerol-3-phosphate acyltransferase
3. LysoPA(18:0/0:0) + Adrenoyl-CoA => Coenzyme A + PA(18:0/22:4(7Z,10Z,13Z,16Z)); catalysed by 1-Acyl-sn-glycerol-3-phosphate acyltransferase (AGPAT1)
4. PA(18:0/22:4(7Z,10Z,13Z,16Z)) + Water => DG(18:0/22:4(7Z,10Z,13Z,16Z)/0:0) + Phosphate; catalysed by Phosphatidate phosphatase
5. DG(18:0/22:4(7Z,10Z,13Z,16Z)/0:0) + Myristoleoyl-CoA => TG(18:0/22:4(7Z,10Z,13Z,16Z)/14:1(9Z)) + Coenzyme A; catalysed by Diacylglycerol O-acyltransferase

References:
PMID 16305752, PMID 16276094, PMID 11860120, PMID 19393038, PMID 11827942, PMID 12077321